EMBL GEMs Acetomicrobium hydrogeniformans ATCC BAA 1850: Murein Biosynthesis
Organism: Acetomicrobium hydrogeniformans ATCC BAA 1850
4 reactions and 4 genes.
The model file names no subsystems; reactions are grouped by the subsystem or pathway that their identifiers have in BiGG, VMH, KEGG or MetaCyc, so a group may be only a fragment of its pathway.

1. N-Acetylneuraminate pyruvate-lyase (ACNPLYS), EC 2.5.1.56
   N-Acetyl-D-mannosamine + H2O + Phosphoenolpyruvate → N-Acetylneuraminate + Phosphate  (cytosol)
   Genes: WP_057940831.1

2. Murein polymerizing transglycosylase (MPTG)
   2 Undecaprenyl-diphospho-N-acetylmuramoyl-(N-acetylglucosamine)-L-ala-D-glu-meso-2,6-diaminopimeloyl-D-ala-D-ala [cytosol] → 2 H+ [cytosol] + 2 Undecaprenyl diphosphate [cytosol] + Two linked disacharide pentapeptide murein units (uncrosslinked, middle of chain) [periplasm]
   Genes: WP_009201281.1 or WP_040347973.1

3. Murein crosslinking transpeptidase 1B:(A2pm->A2pm) (periplasm) (MCTP1Bpp)
   Two linked disacharide pentapeptide murein units (uncrosslinked, middle of chain) → D-Alanyl-D-alanine + Two disacharide linked murein units, pentapeptide corsslinked tripeptide (A2pm->A2pm) (middle of chain)  (periplasm)
   Genes: WP_009201510.1

4. Murein L,D-carboxypeptidase (murein5px3p) (periplasm) (MLDCP3App), EC 3.4.17.13
   H2O + Two disacharide linked murein units, pentapeptide corsslinked tripeptide (A2pm->A2pm) (middle of chain) → D-Alanyl-D-alanine + Two disacharide linked murein units, tripeptide crosslinked tripeptide (A2pm->A2pm) (middle of chain)  (periplasm)

Genes: WP_057940831.1, WP_009201510.1, WP_009201281.1, WP_040347973.1